# Metabolic pathways - Bacillus freudenreichii (part 6 of 7)
KEGG pathway bfd01100
Organism: Bacillus freudenreichii (Prokaryotes > Bacteria > Bacilli > Bacillus)
The steps and any description are KEGG's general ones. This genome's genes are matched to them by orthology.

## Further reactions
- Xanthosine <=> Xanthine. Xanthosine + Orthophosphate <=> Xanthine + alpha-D-Ribose 1-phosphate (R02297, EC 2.4.2.1). Catalysed by purine-nucleoside phosphorylase: deoD.
- dGTP <=> dGMP. dGTP + H2O <=> dGMP + Diphosphate (R01855, EC 3.6.1.-). Catalysed by XTP/dITP diphosphohydrolase: NCTC4823_01473.
- Deoxyguanosine <=> Guanine. Deoxyguanosine + Orthophosphate <=> Guanine + 2-Deoxy-D-ribose 1-phosphate (R01969, EC 2.4.2.1). Catalysed by purine-nucleoside phosphorylase: deoD.
- Dihydrofolate <=> Folate. Dihydrofolate + NAD+ <=> Folate + NADH + H+ (R02235, EC 1.5.1.3). Catalysed by dihydrofolate reductase: dfrA.
- Folate <=> Tetrahydrofolate. Tetrahydrofolate + 2 NAD+ <=> Folate + 2 NADH + 2 H+ (R00937, EC 1.5.1.3). Catalysed by dihydrofolate reductase: dfrA.
- Tetrahydrofolate <=> 10-Formyltetrahydrofolate. 10-Formyltetrahydrofolate + H2O <=> Formate + Tetrahydrofolate (R00944, EC 3.5.1.10). Catalysed by formyltetrahydrofolate deformylase: purU (NCTC4823_01228).
- Folinic acid <=> 5,10-Methenyltetrahydrofolate. ATP + Folinic acid + H+ <=> ADP + Orthophosphate + 5,10-Methenyltetrahydrofolate (R02301, EC 6.3.3.2). Catalysed by 5-formyltetrahydrofolate cyclo-ligase: yqgN (NCTC4823_01850).
- Tetrahydrofolate <=> 10-Formyltetrahydrofolate. L-Methionyl-tRNA + 10-Formyltetrahydrofolate <=> Tetrahydrofolate + N-Formylmethionyl-tRNA (R03940, EC 2.1.2.9). Catalysed by methionyl-tRNA formyltransferase: fmt_1 (NCTC4823_02529).
- Tetrahydrofolate <=> 5,10-Methenyltetrahydrofolate. 5'-Phosphoribosylglycinamide + 5,10-Methenyltetrahydrofolate + H2O <=> 5'-Phosphoribosyl-N-formylglycinamide + Tetrahydrofolate (R04326, EC 2.1.2.2). Catalysed by phosphoribosylglycinamide formyltransferase 1: purN.
- Folate <=> Tetrahydrofolate. Tetrahydrofolate + 2 NADP+ <=> Folate + 2 NADPH + 2 H+ (R00940, EC 1.5.1.3). Catalysed by dihydrofolate reductase: dfrA.
- Dihydrofolate <=> Folate. Dihydrofolate + NADP+ <=> Folate + NADPH + H+ (R02236, EC 1.5.1.3). Catalysed by dihydrofolate reductase: dfrA.
- L-Methionine <=> Methanethiol. O-Acetyl-L-homoserine + Methanethiol <=> L-Methionine + Acetate (R00651, EC 2.5.1.49). Catalysed by O-acetylhomoserine (thiol)-lyase: mdeA_1 (NCTC4823_00941), mdeA_2 (NCTC4823_03054).
- Thiosulfate <=> Sulfite. Thiosulfate + Cyanide ion <=> Sulfite + Thiocyanate (R01931, EC 2.8.1.1). Catalysed by thiosulfate/3-mercaptopyruvate sulfurtransferase: sseA.
- Sulfite <=> Sulfate. Sulfite + H2O + 2 Ferricytochrome c <=> Sulfate + 2 Ferrocytochrome c + 2 H+ (R00528, EC 1.8.2.1). Catalysed by sulfite dehydrogenase (cytochrome) subunit A: NCTC4823_00058.
- P1,P4-Bis(5'-adenosyl)tetraphosphate <=> ADP. P1,P4-Bis(5'-adenosyl)tetraphosphate + H2O <=> 2 ADP (R00125, EC 3.6.1.41). Catalysed by bis(5'-nucleosyl)-tetraphosphatase (symmetrical): yqeK (NCTC4823_01767).
- Adenosine <=> Adenine. Adenosine + Orthophosphate <=> Adenine + alpha-D-Ribose 1-phosphate (R01561, EC 2.4.2.1). Catalysed by purine-nucleoside phosphorylase: deoD; purine-nucleoside/S-methyl-5'-thioadenosine phosphorylase / adenosine deaminase: NCTC4823_00093.
- AMP <=> Adenine. AMP + Diphosphate <=> Adenine + 5-Phospho-alpha-D-ribose 1-diphosphate (R00190, EC 2.4.2.7). Catalysed by adenine phosphoribosyltransferase: apt (NCTC4823_01719).
- dATP <=> dADP. dATP + Pyruvate <=> dADP + Phosphoenolpyruvate (R01138, EC 2.7.1.40). Catalysed by pyruvate kinase: pyk, pykA.
- dADP <=> dAMP. ATP + dAMP <=> ADP + dADP (R01547, EC 2.7.4.3). Catalysed by adenylate kinase: adk.
- Deoxyadenosine <=> Adenine. Deoxyadenosine + Orthophosphate <=> Adenine + 2-Deoxy-D-ribose 1-phosphate (R02557, EC 2.4.2.1). Catalysed by purine-nucleoside phosphorylase: deoD.
- Methanesulfonic acid <=> Sulfite. Methanesulfonic acid + Reduced FMN + Oxygen <=> FMN + Sulfite + H2O + Formaldehyde (R10206, EC 1.14.14.34, 1.14.14.5). Catalysed by FMN reductase: ssuE (NCTC4823_03562).
- L-Methionine <=> Methanethiol. L-Methionine + H2O <=> Methanethiol + Ammonia + 2-Oxobutanoate (R00654, EC 4.4.1.11). Catalysed by methionine-gamma-lyase: megL (NCTC4823_00485).
- L-Methionine <=> L-Methionine S-oxide. L-Methionine + Thioredoxin disulfide + H2O <=> L-Methionine S-oxide + Thioredoxin (R02025, EC 1.8.4.14). Catalysed by L-methionine (R)-S-oxide reductase: msrC (NCTC4823_03048).
- Cob(I)yrinate a,c diamide <=> Adenosyl cobyrinate a,c diamide. Cob(I)yrinate a,c diamide + ATP <=> Adenosyl cobyrinate a,c diamide + Triphosphate (R05220, EC 2.5.1.17). Catalysed by cob(I)alamin adenosyltransferase: yvqK.
- 1-(5'-Phosphoribosyl)-5-amino-4-imidazolecarboxamide <=> 5-Amino-4-imidazolecarboxyamide. 1-(5'-Phosphoribosyl)-5-amino-4-imidazolecarboxamide + Diphosphate <=> 5-Amino-4-imidazolecarboxyamide + 5-Phospho-alpha-D-ribose 1-diphosphate (R04378, EC 2.4.2.7). Catalysed by adenine phosphoribosyltransferase: apt.
- Hypoxanthine <=> Adenine. Adenine + H2O <=> Hypoxanthine + Ammonia (R01244, EC 3.5.4.2). Catalysed by adenine deaminase: adeC (NCTC4823_01191), yerA (NCTC4823_03289), ade (NCTC4823_03599).
- Hypoxanthine <=> Deoxyinosine. Deoxyinosine + Orthophosphate <=> Hypoxanthine + 2-Deoxy-D-ribose 1-phosphate (R02748, EC 2.4.2.1). Catalysed by purine-nucleoside phosphorylase: deoD.
- IMP <=> Hypoxanthine. IMP + Diphosphate <=> Hypoxanthine + 5-Phospho-alpha-D-ribose 1-diphosphate (R01132, EC 2.4.2.8). Catalysed by hypoxanthine phosphoribosyltransferase: hprT.
- Dimethylallyl diphosphate <=> tRNA containing 6-isopentenyladenosine. Dimethylallyl diphosphate + tRNA adenine <=> Diphosphate + tRNA containing 6-isopentenyladenosine (R01122, EC 2.5.1.75). Catalysed by tRNA dimethylallyltransferase: miaA (NCTC4823_02392).
- 3-Methyl-2-oxobutanoic acid <=> L-Valine. L-Valine + H2O + NAD+ <=> 3-Methyl-2-oxobutanoic acid + Ammonia + NADH + H+ (R01434, EC 1.4.1.9). Catalysed by leucine dehydrogenase: bcd (NCTC4823_01910).
- 3-Methyl-2-oxobutanoic acid <=> [Dihydrolipoyllysine-residue (2-methylpropanoyl)transferase] S-(2-methylpropanoyl)dihydrolipoyllysine. 3-Methyl-2-oxobutanoic acid + Enzyme N6-(lipoyl)lysine <=> [Dihydrolipoyllysine-residue (2-methylpropanoyl)transferase] S-(2-methylpropanoyl)dihydrolipoyllysine + CO2 (R01701, EC 1.2.4.4). Catalysed by 2-oxoisovalerate dehydrogenase E1 component subunit alpha: bfmbAa, pdhA_2, pdhA_3; 2-oxoisovalerate dehydrogenase E1 component subunit beta: bkdAB, pdhB_2, pdhB_3.
- 2-Oxobutanoate <=> 2-(alpha-Hydroxypropyl)thiamine diphosphate. 2-Oxobutanoate + Thiamin diphosphate <=> 2-(alpha-Hydroxypropyl)thiamine diphosphate + CO2 (R10996, EC 1.2.4.4). Catalysed by 2-oxoisovalerate dehydrogenase E1 component subunit alpha: bfmbAa, pdhA_2, pdhA_3; 2-oxoisovalerate dehydrogenase E1 component subunit beta: bkdAB, pdhB_2, pdhB_3.
- 2-(alpha-Hydroxypropyl)thiamine diphosphate <=> Enzyme N6-(S-propyldihydrolipoyl)lysine. 2-(alpha-Hydroxypropyl)thiamine diphosphate + Enzyme N6-(lipoyl)lysine <=> Enzyme N6-(S-propyldihydrolipoyl)lysine + Thiamin diphosphate (R10997, EC 1.2.4.4). Catalysed by 2-oxoisovalerate dehydrogenase E1 component subunit alpha: bfmbAa, pdhA_2, pdhA_3; 2-oxoisovalerate dehydrogenase E1 component subunit beta: bkdAB, pdhB_2, pdhB_3.
- (S)-3-Methyl-2-oxopentanoic acid <=> L-Isoleucine. L-Isoleucine + NAD+ + H2O <=> (S)-3-Methyl-2-oxopentanoic acid + Ammonia + NADH + H+ (R02196, EC 1.4.1.9). Catalysed by leucine dehydrogenase: bcd.
- (S)-3-Methyl-2-oxopentanoic acid <=> [Dihydrolipoyllysine-residue (2-methylpropanoyl)transferase] S-(2-methylbutanoyl)dihydrolipoyllysine. (S)-3-Methyl-2-oxopentanoic acid + Enzyme N6-(lipoyl)lysine <=> [Dihydrolipoyllysine-residue (2-methylpropanoyl)transferase] S-(2-methylbutanoyl)dihydrolipoyllysine + CO2 (R04225, EC 1.2.4.4). Catalysed by 2-oxoisovalerate dehydrogenase E1 component subunit alpha: bfmbAa, pdhA_2, pdhA_3; 2-oxoisovalerate dehydrogenase E1 component subunit beta: bkdAB, pdhB_2, pdhB_3.
- (S)-2-Methylbutanoyl-CoA <=> [Dihydrolipoyllysine-residue (2-methylpropanoyl)transferase] S-(2-methylbutanoyl)dihydrolipoyllysine. (S)-2-Methylbutanoyl-CoA + Enzyme N6-(dihydrolipoyl)lysine <=> CoA + [Dihydrolipoyllysine-residue (2-methylpropanoyl)transferase] S-(2-methylbutanoyl)dihydrolipoyllysine (R03174, EC 2.3.1.168). Catalysed by 2-oxoisovalerate dehydrogenase E2 component (dihydrolipoyl transacylase): pdhC_1, pdhC_3.
- D-Fructose <=> D-Fructose 6-phosphate. ATP + D-Fructose <=> ADP + D-Fructose 6-phosphate (R00760, EC 2.7.1.4). Catalysed by fructokinase: gmuE (NCTC4823_00894).
- D-Fructose 1-phosphate <=> Glycerone phosphate. D-Fructose 1-phosphate <=> Glycerone phosphate + D-Glyceraldehyde (R02568, EC 4.1.2.13). Catalysed by fructose-bisphosphate aldolase, class II: fbaA.
- CTP <=> CMP. CTP + H2O <=> CMP + Diphosphate (R00515, EC 3.6.1.-). Catalysed by nucleoside triphosphate pyrophosphatase: maf (NCTC4823_01507).
- Cytidine <=> Uridine. Cytidine + H2O <=> Uridine + Ammonia (R01878, EC 3.5.4.5). Catalysed by cytidine deaminase: cdd (NCTC4823_01809).
- Uridine <=> Uracil. Uridine + H2O <=> Uracil + D-Ribose (R01080, EC 3.2.2.8). Catalysed by ribosylpyrimidine nucleosidase: rihB_1 (NCTC4823_01338).
- Cytidine <=> Cytosine. Cytidine + H2O <=> Cytosine + D-Ribose (R02137, EC 3.2.2.8). Catalysed by ribosylpyrimidine nucleosidase: rihB_1.
- Cytidine <=> Cytosine. Cytidine + Orthophosphate <=> Cytosine + alpha-D-Ribose 1-phosphate (R02296, EC 2.4.2.2). Catalysed by pyrimidine-nucleoside phosphorylase: pdp.
- CDP <=> CMP. ATP + CMP <=> ADP + CDP (R00512, EC 2.7.4.25). Catalysed by CMP/dCMP kinase: cmk (NCTC4823_02019).
- dUDP <=> dUMP. ATP + dUMP <=> ADP + dUDP (R02098, EC 2.7.4.9). Catalysed by dTMP kinase: tmk.
- dUMP <=> dCMP. dCMP + H2O <=> dUMP + Ammonia (R01663, EC 3.5.4.12). Catalysed by dCMP deaminase: comEB (NCTC4823_01772).
- Glutaryl-CoA <=> Glutaconyl-1-CoA. Glutaryl-CoA + Acceptor <=> Glutaconyl-1-CoA + Reduced acceptor (R05579, EC 1.3.99.32). Catalysed by glutaryl-CoA dehydrogenase (non-decarboxylating): NCTC4823_01481.
- D-Lysine <=> 6-Amino-2-oxohexanoate. D-Lysine + 2-Oxo acid <=> 6-Amino-2-oxohexanoate + D-Amino acid (R02851, EC 2.6.1.21). Catalysed by D-alanine transaminase: dat_1.
- L-Serine <=> Dehydroalanine. L-Serine <=> Dehydroalanine + H2O (R00590, EC 4.3.1.17). Catalysed by L-serine dehydratase: sdhB, sdaA.
- L-Serine <=> 5,10-Methylenetetrahydromethanopterin. L-Serine + 5,6,7,8-Tetrahydromethanopterin <=> 5,10-Methylenetetrahydromethanopterin + Glycine + H2O (R09099, EC 2.1.2.1). Catalysed by glycine hydroxymethyltransferase: glyA_1, glyA_2.
- Uroporphyrinogen I <=> Coproporphyrinogen I. Uroporphyrinogen I <=> Coproporphyrinogen I + 4 CO2 (R04972, EC 4.1.1.37). Catalysed by uroporphyrinogen decarboxylase: hemE.
- Heme <=> Heme O. Heme + H2O + trans,trans-Farnesyl diphosphate <=> Heme O + Diphosphate (R07411, EC 2.5.1.141). Catalysed by heme o synthase: ctaB2_1 (NCTC4823_02615), ctaB2_2 (NCTC4823_03207).
- Heme O <=> Heme A. Heme O + H2O + 2 Acceptor <=> Heme A + 2 Reduced acceptor (R07412, EC 1.17.99.9). Catalysed by heme a synthase: ctaA (NCTC4823_02616).
- Hydroxyproline <=> L-1-Pyrroline-3-hydroxy-5-carboxylate. Hydroxyproline + NAD+ <=> L-1-Pyrroline-3-hydroxy-5-carboxylate + NADH + H+ (R03291, EC 1.5.1.2). Catalysed by pyrroline-5-carboxylate reductase: proC.
- Hydroxyproline <=> L-1-Pyrroline-3-hydroxy-5-carboxylate. Hydroxyproline + NADP+ <=> L-1-Pyrroline-3-hydroxy-5-carboxylate + NADPH + H+ (R03293, EC 1.5.1.2). Catalysed by pyrroline-5-carboxylate reductase: proC.
- alpha-D-Ribose 1-phosphate <=> D-Ribose 5-phosphate (R01057, EC 5.4.2.2, 5.4.2.7). Catalysed by phosphoglucomutase: pgcA; phosphopentomutase: drm (NCTC4823_01963).
- UMP <=> UTP. UTP + H2O <=> UMP + Diphosphate (R00662, EC 3.6.1.-). Catalysed by nucleoside triphosphate pyrophosphatase: maf.
- UMP <=> Uracil. UMP + Diphosphate <=> Uracil + 5-Phospho-alpha-D-ribose 1-diphosphate (R00966, EC 2.4.2.9). Catalysed by uracil phosphoribosyltransferase: upp (NCTC4823_00449).
- Thiamin diphosphate <=> Thiamin monophosphate. Thiamin diphosphate + H2O <=> Thiamin monophosphate + Orthophosphate (R00615, EC 3.6.1.-). Catalysed by ribosome biogenesis GTPase / thiamine phosphate phosphatase: cpgA.
- Thiamin diphosphate <=> Thiamin triphosphate. Thiamin diphosphate + ADP <=> Thiamin triphosphate + AMP (R11319, EC 2.7.4.3). Catalysed by adenylate kinase: adk.
- Inositol 1-phosphate <=> myo-Inositol. Inositol 1-phosphate + H2O <=> myo-Inositol + Orthophosphate (R01185, EC 3.1.3.25). Catalysed by myo-inositol-1(or 4)-monophosphatase: suhB.
- Links Menaquinol and Menaquinone. 2 Menaquinol + Oxygen + n H+ <=> 2 Menaquinone + 2 H2O + n H+ (R09492, EC 7.1.1.5). Catalysed by cytochrome aa3-600 menaquinol oxidase subunit II: qoxA (NCTC4823_01678); cytochrome aa3-600 menaquinol oxidase subunit I: qoxB (NCTC4823_01677); cytochrome aa3-600 menaquinol oxidase subunit III: qoxC (NCTC4823_01676); cytochrome aa3-600 menaquinol oxidase subunit IV: qoxD (NCTC4823_01675).
- Menaquinone <=> Menaquinol. Menaquinone + H+ + NADH <=> Menaquinol + NAD+ (R02964, EC 1.6.5.2). Catalysed by NAD(P)H dehydrogenase (quinone): wrbA_1 (NCTC4823_00869), wrbA_2 (NCTC4823_01619).
- 2-Polyprenyl-6-methoxy-1,4-benzoquinone <=> 2-Polyprenyl-3-methyl-6-methoxy-1,4-benzoquinone. 2-Polyprenyl-6-methoxy-1,4-benzoquinone + S-Adenosyl-L-methionine <=> 2-Polyprenyl-3-methyl-6-methoxy-1,4-benzoquinone + S-Adenosyl-L-homocysteine (R08774). Catalysed by demethylmenaquinone methyltransferase / 2-methoxy-6-polyprenyl-1,4-benzoquinol methylase: ubiE_2.
- Links Ubiquinol and Ubiquinone. 2 Ubiquinol + Oxygen + 4 H+ <=> 2 Ubiquinone + 2 H2O + 4 H+ (R11325, EC 7.1.1.7). Catalysed by cytochrome bd ubiquinol oxidase subunit I: cydA1 (NCTC4823_01596), cydA (NCTC4823_02256); cytochrome bd ubiquinol oxidase subunit II: cydB (NCTC4823_01597), NCTC4823_02257.
- meso-2,6-Diaminoheptanedioate <=> UDP-N-acetylmuramoyl-L-alanyl-gamma-D-glutamyl-meso-2,6-diaminopimelate. ATP + UDP-N-acetylmuramoyl-L-alanyl-D-glutamate + meso-2,6-Diaminoheptanedioate <=> ADP + Orthophosphate + UDP-N-acetylmuramoyl-L-alanyl-gamma-D-glutamyl-meso-2,6-diaminopimelate (R02788, EC 6.3.2.13). Catalysed by UDP-N-acetylmuramoyl-L-alanyl-D-glutamate--2,6-diaminopimelate ligase: murE (NCTC4823_02575).
- UDP-N-acetylmuramoyl-L-alanyl-gamma-D-glutamyl-meso-2,6-diaminopimelate <=> UDP-N-acetylmuramoyl-L-alanyl-D-glutamyl-6-carboxy-L-lysyl-D-alanyl-D-alanine. ATP + UDP-N-acetylmuramoyl-L-alanyl-gamma-D-glutamyl-meso-2,6-diaminopimelate + D-Alanyl-D-alanine <=> ADP + Orthophosphate + UDP-N-acetylmuramoyl-L-alanyl-D-glutamyl-6-carboxy-L-lysyl-D-alanyl-D-alanine (R04617, EC 6.3.2.10). Catalysed by UDP-N-acetylmuramoyl-tripeptide--D-alanyl-D-alanine ligase: murF (NCTC4823_03607).
- UDP-N-acetylmuramoyl-L-alanyl-D-glutamyl-6-carboxy-L-lysyl-D-alanyl-D-alanine <=> Undecaprenyl-diphospho-N-acetylmuramoyl-L-alanyl-D-glutamyl-meso-2,6-diaminopimeloyl-D-alanyl-D-alanine. UDP-N-acetylmuramoyl-L-alanyl-D-glutamyl-6-carboxy-L-lysyl-D-alanyl-D-alanine + di-trans,poly-cis-Undecaprenyl phosphate <=> UMP + Undecaprenyl-diphospho-N-acetylmuramoyl-L-alanyl-D-glutamyl-meso-2,6-diaminopimeloyl-D-alanyl-D-alanine (R05630, EC 2.7.8.13). Catalysed by phospho-N-acetylmuramoyl-pentapeptide-transferase: mraY (NCTC4823_02573).
- Undecaprenyl-diphospho-N-acetylmuramoyl-L-alanyl-D-glutamyl-meso-2,6-diaminopimeloyl-D-alanyl-D-alanine <=> Undecaprenyl-diphospho-N-acetylmuramoyl-(N-acetylglucosamine)-L-alanyl-D-glutamyl-meso-2,6-diaminopimeloyl-D-alanyl-D-alanine. Undecaprenyl-diphospho-N-acetylmuramoyl-L-alanyl-D-glutamyl-meso-2,6-diaminopimeloyl-D-alanyl-D-alanine + UDP-N-acetyl-alpha-D-glucosamine <=> Undecaprenyl-diphospho-N-acetylmuramoyl-(N-acetylglucosamine)-L-alanyl-D-glutamyl-meso-2,6-diaminopimeloyl-D-alanyl-D-alanine + UDP (R05032, EC 2.4.1.227). Catalysed by UDP-N-acetylglucosamine--N-acetylmuramyl-(pentapeptide) pyrophosphoryl-undecaprenol N-acetylglucosamine transferase: murG (NCTC4823_02570).
- D-Glucuronolactone <=> D-Glucarate. D-Glucuronolactone + NAD+ + 2 H2O <=> D-Glucarate + NADH + H+ (R02957, EC 1.2.1.3). Catalysed by aldehyde dehydrogenase (NAD+): calB, dhaS_2, dhaS_3.
- 2,5-Dioxopentanoate <=> 2-Oxoglutarate. 2,5-Dioxopentanoate + NAD+ + H2O <=> 2-Oxoglutarate + NADH + H+ (R11768, EC 1.2.1.-). Catalysed by alpha-ketoglutaric semialdehyde dehydrogenase: aldHT_1 (NCTC4823_00826), ybcD (NCTC4823_03341), aldHT_2 (NCTC4823_03838).
- O-Succinyl-L-homoserine <=> 2-Oxobutanoate. O-Succinyl-L-homoserine + H2O <=> 2-Oxobutanoate + Succinate + Ammonia (R00999, EC 2.5.1.48). Catalysed by cystathionine gamma-synthase: metC, metB.
- O-Succinyl-L-homoserine <=> L-Homocysteine. O-Succinyl-L-homoserine + Hydrogen sulfide <=> L-Homocysteine + Succinate (R01288, EC 2.5.1.48). Catalysed by cystathionine gamma-synthase: metC, metB.
- Indole-3-acetaldehyde <=> Indole-3-acetate. Indole-3-acetaldehyde + NAD+ + H2O <=> Indole-3-acetate + NADH + H+ (R02678, EC 1.2.1.3). Catalysed by aldehyde dehydrogenase (NAD+): calB, dhaS_2, dhaS_3.
- (Indol-3-yl)acetamide <=> Indole-3-acetate. (Indol-3-yl)acetamide + H2O <=> Indole-3-acetate + Ammonia (R03096, EC 3.5.1.4). Catalysed by amidase: gatA_6.
- Phenylacetyl-CoA <=> Phenylacetic acid. Phenylacetyl-CoA + H2O <=> Phenylacetic acid + CoA (R09840, EC 3.1.2.-). Catalysed by acyl-CoA thioesterase: paaI (NCTC4823_02107).
- L-Formylkynurenine <=> Formylanthranilate. L-Formylkynurenine + H2O <=> Formylanthranilate + L-Alanine (R03936, EC 3.7.1.3). Catalysed by kynureninase: kynU_1.
- Formylanthranilate <=> Anthranilate. Formylanthranilate + H2O <=> Formate + Anthranilate (R00988, EC 3.5.1.9). Catalysed by arylformamidase: kynB_1, kynB_5, kynB_6.
- Anthranilate <=> L-Kynurenine. L-Kynurenine + H2O <=> Anthranilate + L-Alanine (R00987, EC 3.7.1.3). Catalysed by kynureninase: kynU_1.
- Anthranilate <=> 3-Hydroxyanthranilate. Anthranilate + FADH2 + Oxygen <=> 3-Hydroxyanthranilate + FAD + H2O (R09517, EC 1.14.14.8). Catalysed by anthranilate 3-monooxygenase (FAD) / 4-hydroxyphenylacetate 3-monooxygenase: NCTC4823_00762, NCTC4823_00782.
- 3-Hydroxyanthranilate <=> Cinnavalininate. 2 3-Hydroxyanthranilate + 4 Oxygen <=> Cinnavalininate + 2 Superoxide + 2 Hydrogen peroxide + 2 H+ (R02670, EC 1.11.1.6). Catalysed by catalase: katA_1 (NCTC4823_00334), katE_1 (NCTC4823_02352), katA_2 (NCTC4823_03447).
- Nicotinate D-ribonucleotide <=> Nicotinate. Nicotinate D-ribonucleotide + Diphosphate + ADP + Orthophosphate <=> Nicotinate + 5-Phospho-alpha-D-ribose 1-diphosphate + ATP + H2O + H+ (R01724, EC 6.3.4.21). Catalysed by nicotinate phosphoribosyltransferase: NCTC4823_01293, NCTC4823_03315.
- Nicotinate D-ribonucleoside <=> Nicotinate. Nicotinate D-ribonucleoside + Orthophosphate <=> Nicotinate + alpha-D-Ribose 1-phosphate + H+ (R02295, EC 2.4.2.1). Catalysed by purine-nucleoside phosphorylase: deoD.
- NAD+ <=> NADP+. ATP + NAD+ <=> ADP + NADP+ (R00104, EC 2.7.1.23). Catalysed by NAD+ kinase: ppnK_1 (NCTC4823_01315), ppnK_2 (NCTC4823_02769).
- NAD+ <=> Nicotinamide. NAD+ + Histone N6-acetyl-L-lysine + H2O <=> Nicotinamide + Histone-L-lysine + O-Acetyl-ADP-ribose + H+ (R10633, EC 2.3.1.286). Catalysed by NAD-dependent protein deacetylase/lipoamidase: cobB (NCTC4823_03255).
- NAD+ <=> Nicotinamide. NAD+ + Protein N6-acetyl-L-lysine + H2O <=> Nicotinamide + Protein lysine + O-Acetyl-ADP-ribose + H+ (R10634, EC 2.3.1.286). Catalysed by NAD-dependent protein deacetylase/lipoamidase: cobB.
- dGDP <=> dGTP. dGTP + Pyruvate <=> dGDP + Phosphoenolpyruvate (R01858, EC 2.7.1.40). Catalysed by pyruvate kinase: pyk, pykA.
- dGDP <=> dGMP. ATP + dGMP <=> ADP + dGDP (R02090, EC 2.7.4.8). Catalysed by guanylate kinase: gmk.
- dCDP <=> dCMP. ATP + dCMP <=> ADP + dCDP (R01665, EC 2.7.4.25). Catalysed by CMP/dCMP kinase: cmk.
- 4-Methyl-2-oxopentanoate <=> L-Leucine. L-Leucine + H2O + NAD+ <=> 4-Methyl-2-oxopentanoate + Ammonia + NADH + H+ (R01088, EC 1.4.1.9). Catalysed by leucine dehydrogenase: bcd.
- Links Enzyme N6-(lipoyl)lysine + 4-Methyl-2-oxopentanoate and [Dihydrolipoyllysine-residue (2-methylpropanoyl)transferase] S-(3-methylbutanoyl)dihydrolipoyllysine. 4-Methyl-2-oxopentanoate + Enzyme N6-(lipoyl)lysine <=> [Dihydrolipoyllysine-residue (2-methylpropanoyl)transferase] S-(3-methylbutanoyl)dihydrolipoyllysine + CO2 (R01702, EC 1.2.4.4). Catalysed by 2-oxoisovalerate dehydrogenase E1 component subunit alpha: bfmbAa, pdhA_2, pdhA_3; 2-oxoisovalerate dehydrogenase E1 component subunit beta: bkdAB, pdhB_2, pdhB_3.
- L-Alanine <=> Pyruvate. L-Alanine + NAD+ + H2O <=> Pyruvate + Ammonia + NADH + H+ (R00396, EC 1.4.1.1). Catalysed by alanine dehydrogenase: ald1 (NCTC4823_01352).
- L-Alanine <=> D-Alanine (R00401, EC 5.1.1.1). Catalysed by alanine racemase: alr (NCTC4823_03598).
- 2,3-Dihydroxytoluene <=> 2-Hydroxy-6-keto-2,4-heptadienoate. 2,3-Dihydroxytoluene + Oxygen <=> 2-Hydroxy-6-keto-2,4-heptadienoate (R04089, EC 1.13.11.2). Catalysed by catechol 2,3-dioxygenase: catE.
- Formate <=> CO2. Formate + NAD+ <=> H+ + CO2 + NADH (R00519, EC 1.17.1.9). Catalysed by formate dehydrogenase major subunit: NCTC4823_01028.
- N(omega)-Hydroxyarginine <=> Nitric oxide. 2 N(omega)-Hydroxyarginine + Reduced flavodoxin + 2 Oxygen <=> 2 L-Citrulline + 2 Nitric oxide + Oxidized flavodoxin + 2 H2O (R11713, EC 1.14.14.47). Catalysed by nitric-oxide synthase, bacterial: nos (NCTC4823_03517).
- 4-Guanidinobutanamide <=> 4-Guanidinobutanoate. 4-Guanidinobutanamide + H2O <=> 4-Guanidinobutanoate + Ammonia (R03180, EC 3.5.1.4). Catalysed by amidase: gatA_6.
- D-Arginine <=> 5-Guanidino-2-oxopentanoate. D-Arginine + 2-Oxo acid <=> 5-Guanidino-2-oxopentanoate + D-Amino acid (R02924, EC 2.6.1.21). Catalysed by D-alanine transaminase: dat_1.
- L-Arginine <=> N(omega)-Hydroxyarginine. 2 L-Arginine + 2 Reduced flavodoxin + 2 Oxygen <=> 2 N(omega)-Hydroxyarginine + 2 Oxidized flavodoxin + 2 H2O (R11712, EC 1.14.14.47). Catalysed by nitric-oxide synthase, bacterial: nos.
- L-Citrulline <=> L-Arginine. 2 L-Arginine + 3 Reduced flavodoxin + 4 Oxygen <=> 2 L-Citrulline + 2 Nitric oxide + 3 Oxidized flavodoxin + 4 H2O (R11711, EC 1.14.14.47). Catalysed by nitric-oxide synthase, bacterial: nos.
- Indole <=> L-Tryptophan. L-Serine + Indole <=> L-Tryptophan + H2O (R00674, EC 4.2.1.20). Catalysed by tryptophan synthase alpha chain: trpA; tryptophan synthase beta chain: trpB_1, trpB_2.
- Pyridoxal phosphate <=> Pyridoxamine phosphate. Pyridoxamine phosphate + H2O + Oxygen <=> Pyridoxal phosphate + Ammonia + Hydrogen peroxide (R00277, EC 1.4.3.5). Catalysed by pyridoxamine 5'-phosphate oxidase: pdxH.
- Pyridoxamine phosphate <=> Pyridoxamine. ATP + Pyridoxamine <=> ADP + Pyridoxamine phosphate (R02493, EC 2.7.1.35). Catalysed by pyridoxine kinase: thiD_1, thiD_4.
- O-Phospho-L-serine <=> L-Cysteine. O-Phospho-L-serine + Hydrogen sulfide <=> L-Cysteine + Orthophosphate (R07274, EC 2.5.1.47). Catalysed by cysteine synthase: ytkP, cysK.
- Thiamine <=> 5-(2-Hydroxyethyl)-4-methylthiazole + 4-Amino-5-hydroxymethyl-2-methylpyrimidine. Thiamine + H2O <=> 4-Amino-5-hydroxymethyl-2-methylpyrimidine + 5-(2-Hydroxyethyl)-4-methylthiazole + H+ (R02133, EC 3.5.99.2). Catalysed by thiaminase (transcriptional activator TenA): tenA (NCTC4823_02155).
- N-Formyl-4-amino-5-aminomethyl-2-methylpyrimidine <=> 4-Amino-5-aminomethyl-2-methylpyrimidine. N-Formyl-4-amino-5-aminomethyl-2-methylpyrimidine + H2O <=> 4-Amino-5-aminomethyl-2-methylpyrimidine + Formate (R11313, EC 3.5.1.-). Catalysed by formylaminopyrimidine deformylase: argE_5 (NCTC4823_01273).
- 4-Amino-5-aminomethyl-2-methylpyrimidine <=> 4-Amino-5-hydroxymethyl-2-methylpyrimidine. 4-Amino-5-aminomethyl-2-methylpyrimidine + H2O <=> 4-Amino-5-hydroxymethyl-2-methylpyrimidine + Ammonia (R09993, EC 3.5.99.2). Catalysed by thiaminase (transcriptional activator TenA): tenA.
- Thymine <=> Thymidine. Thymidine + Orthophosphate <=> Thymine + 2-Deoxy-D-ribose 1-phosphate (R01570, EC 2.4.2.2). Catalysed by pyrimidine-nucleoside phosphorylase: pdp.
- Thymidine <=> dTMP. ATP + Thymidine <=> ADP + dTMP (R01567, EC 2.7.1.21). Catalysed by thymidine kinase: tdk (NCTC4823_00435).
- dTTP <=> dTMP. dTTP + H2O <=> dTMP + Diphosphate (R11323, EC 3.6.1.-). Catalysed by nucleoside triphosphate pyrophosphatase: maf.
- 3-Hydroxypimeloyl-CoA <=> 3-Oxopimeloyl-CoA. 3-Hydroxypimeloyl-CoA + NAD+ <=> 3-Oxopimeloyl-CoA + NADH + H+ (R05305, EC 1.1.1.35). Catalysed by 3-hydroxyacyl-CoA dehydrogenase: NCTC4823_01056.
- 3-Oxopimeloyl-CoA <=> Glutaryl-CoA. 3-Oxopimeloyl-CoA + CoA <=> Glutaryl-CoA + Acetyl-CoA (R05586, EC 2.3.1.16). Catalysed by acetyl-CoA acyltransferase: fadA_1, fadA_2.
- Biotin <=> Biotinyl-5'-AMP. ATP + Biotin <=> Diphosphate + Biotinyl-5'-AMP (R01074, EC 6.3.4.15). Catalysed by BirA family transcriptional regulator, biotin operon repressor / biotin---[acetyl-CoA-carboxylase] ligase: birA (NCTC4823_02051).
- Biotinyl-5'-AMP <=> Holo-[carboxylase]. Biotinyl-5'-AMP + Apo-[carboxylase] <=> AMP + Holo-[carboxylase] (R05145, EC 6.3.4.15). Catalysed by BirA family transcriptional regulator, biotin operon repressor / biotin---[acetyl-CoA-carboxylase] ligase: birA.
- Allantoate <=> (S)-Ureidoglycine. Allantoate + H2O <=> (S)-Ureidoglycine + Ammonia + CO2 (R02423, EC 3.5.3.9). Catalysed by allantoate deiminase: amaB_2 (NCTC4823_01210).
- Urea <=> Urea-1-carboxylate. ATP + Urea + HCO3- <=> ADP + Orthophosphate + Urea-1-carboxylate (R00774, EC 6.3.4.6). Catalysed by urea/guanidine carboxylase: kipI_2 (NCTC4823_03365), kipI_3 (NCTC4823_03417), kipI_4 (NCTC4823_03431).
- Urea <=> HCO3-. Urea + 2 H2O <=> HCO3- + 2 Ammonia (R13420, EC 3.5.1.5). Catalysed by urease subunit alpha: ureC (NCTC4823_03949); urease subunit beta: ureB (NCTC4823_03948); urease subunit gamma: ureA (NCTC4823_03947).
- HCO3- <=> CO2. HCO3- + H+ <=> CO2 + H2O (R10092, EC 4.2.1.1). Catalysed by carbonic anhydrase: can_1 (NCTC4823_00134), can_2 (NCTC4823_01688), ytiB (NCTC4823_03012); carbonic anhydrase: yrdA_1 (NCTC4823_00659); carbonic anhydrase: yrdA_2 (NCTC4823_01236), yrdA_3 (NCTC4823_02123).
- S-Adenosyl-L-homocysteine <=> S-Inosyl-L-homocysteine. S-Adenosyl-L-homocysteine + H2O <=> S-Inosyl-L-homocysteine + Ammonia (R00193, EC 3.5.4.28). Catalysed by 5-methylthioadenosine/S-adenosylhomocysteine deaminase: mtaD.
- 4a-Hydroxytetrahydrobiopterin <=> Dihydrobiopterin. 4a-Hydroxytetrahydrobiopterin <=> Dihydrobiopterin + H2O (R04734, EC 4.2.1.96). Catalysed by 4a-hydroxytetrahydrobiopterin dehydratase: NCTC4823_00318.
- Tetrahydrobiopterin <=> 7,8-Dihydrobiopterin. Tetrahydrobiopterin + NADP+ <=> 7,8-Dihydrobiopterin + NADPH + H+ (R11765, EC 1.5.1.3). Catalysed by dihydrofolate reductase: dfrA.
- Reduced FMN <=> FMN. Reduced FMN + NADP+ <=> FMN + NADPH + H+ (R05706, EC 1.5.1.38). Catalysed by FMN reductase: ssuE; FMN reductase (NADPH): nfrA1 (NCTC4823_02741).
- Reduced FMN <=> Prenylated FMNH2. Dimethylallyl phosphate + Reduced FMN <=> Prenylated FMNH2 + Orthophosphate (R11225, EC 2.5.1.129). Catalysed by flavin prenyltransferase: bsdB, pad1.
- L-Ribulose 5-phosphate <=> L-Ribulose. ATP + L-Ribulose <=> ADP + L-Ribulose 5-phosphate (R02439, EC 2.7.1.16). Catalysed by L-ribulokinase: araB.
- Formaldehyde <=> Formate. Formaldehyde + NAD+ + H2O <=> Formate + NADH + H+ (R00604, EC 1.2.1.46). Catalysed by glutathione-independent formaldehyde dehydrogenase: yycR (NCTC4823_00188).
- S-(Hydroxymethyl)glutathione <=> S-Formylglutathione. S-(Hydroxymethyl)glutathione + NAD+ <=> S-Formylglutathione + NADH + H+ (R06983, EC 1.1.1.284). Catalysed by S-(hydroxymethyl)glutathione dehydrogenase / alcohol dehydrogenase: adhB_2.
- Methylamine <=> N-Methyl-L-glutamate. Methylamine + L-Glutamate <=> Ammonia + N-Methyl-L-glutamate (R01586, EC 2.1.1.21). Catalysed by methylamine---glutamate N-methyltransferase subunit C: gltB (NCTC4823_03913).
- Molybdoenzyme molybdenum cofactor <=> Guanylyl molybdenum cofactor. Molybdoenzyme molybdenum cofactor + GTP <=> Guanylyl molybdenum cofactor + Diphosphate (R11581, EC 2.7.7.77). Catalysed by molybdenum cofactor guanylyltransferase: mobA (NCTC4823_00380).
- Molybdoenzyme molybdenum cofactor <=> Cytidylyl molybdenum cofactor. Molybdoenzyme molybdenum cofactor + CTP <=> Cytidylyl molybdenum cofactor + Diphosphate (R11582, EC 2.7.7.76). Catalysed by molybdenum cofactor cytidylyltransferase: NCTC4823_02360, glmU (NCTC4823_03419).
- 5-Oxoproline <=> L-Glutamate. ATP + 5-Oxoproline + 2 H2O <=> ADP + Orthophosphate + L-Glutamate (R00251, EC 3.5.2.9). Catalysed by 5-oxoprolinase (ATP-hydrolysing) subunit A: ycsF (NCTC4823_00706), NCTC4823_03427.
- Propanoate <=> Propanoyl-CoA. ATP + Propanoate + CoA <=> AMP + Diphosphate + Propanoyl-CoA (R00925, EC 6.2.1.1). Catalysed by acetyl-CoA synthetase: acsA_1, acsA_2.
- Propanoate <=> Propanoyl phosphate. ATP + Propanoate <=> ADP + Propanoyl phosphate (R01353, EC 2.7.2.1). Catalysed by acetate kinase: ackA.
- D-Tagatose 6-phosphate <=> D-Tagatose 1,6-bisphosphate. D-Tagatose 6-phosphate + ATP <=> D-Tagatose 1,6-bisphosphate + ADP (R03236, EC 2.7.1.11). Catalysed by 6-phosphofructokinase 1: pfkA.
- D-Tagatose 6-phosphate <=> D-Tagatose 1,6-bisphosphate. CTP + D-Tagatose 6-phosphate <=> CDP + D-Tagatose 1,6-bisphosphate (R03237, EC 2.7.1.11). Catalysed by 6-phosphofructokinase 1: pfkA.
- D-Tagatose 6-phosphate <=> D-Tagatose 1,6-bisphosphate. UTP + D-Tagatose 6-phosphate <=> UDP + D-Tagatose 1,6-bisphosphate (R03238, EC 2.7.1.11). Catalysed by 6-phosphofructokinase 1: pfkA.
- D-Tagatose 6-phosphate <=> D-Tagatose 1,6-bisphosphate. ITP + D-Tagatose 6-phosphate <=> IDP + D-Tagatose 1,6-bisphosphate (R03239, EC 2.7.1.11). Catalysed by 6-phosphofructokinase 1: pfkA.
- myo-Inositol 4-phosphate <=> myo-Inositol. myo-Inositol 4-phosphate + H2O <=> myo-Inositol + Orthophosphate (R01186, EC 3.1.3.25). Catalysed by myo-inositol-1(or 4)-monophosphatase: suhB.
- Agmatine <=> N-Carbamoylputrescine. Agmatine + H2O <=> N-Carbamoylputrescine + Ammonia (R01416, EC 3.5.3.12). Catalysed by agmatine deiminase: aguA (NCTC4823_03938).
- 4-Aminobutyraldehyde <=> 4-Aminobutanoate. 4-Aminobutyraldehyde + NADP+ + H2O <=> 4-Aminobutanoate + NADPH + H+ (R01986, EC 1.2.1.3). Catalysed by aldehyde dehydrogenase (NAD+): calB, dhaS_2, dhaS_3.
- 4-Aminobutyraldehyde <=> 4-Aminobutanoate. 4-Aminobutyraldehyde + NAD+ + H2O <=> 4-Aminobutanoate + NADH + H+ (R02549, EC 1.2.1.3). Catalysed by aldehyde dehydrogenase (NAD+): calB, dhaS_2, dhaS_3.
- Putrescine <=> 4-Aminobutyraldehyde. Putrescine + Pyruvate <=> 4-Aminobutyraldehyde + L-Alanine (R08714, EC 2.6.1.113). Catalysed by putrescine---pyruvate transaminase: tpa_2 (NCTC4823_01105), tpa_3 (NCTC4823_01198), tpa_4 (NCTC4823_01346), tpa_7 (NCTC4823_03359), NCTC4823_03382, tpa_8 (NCTC4823_03935).
